E. coli iJR904 (bioasp/meneco-pp): Lipopolysaccharide Biosynthesis / Recycling
Organism: an organism or community that the file does not name
59 reactions.
The model file names no subsystems; reactions are grouped by the subsystem or pathway that their identifiers have in BiGG, VMH, KEGG or MetaCyc, so a group may be only a fragment of its pathway.

1. Enterobacterial common antigen (x4) core oligosaccharide lipid A transport via ABC system (periplasm to extracellular) (ECA4COLIPAabctex)
   ATP C10H12N5O13P3 [cytosol] + H2O [cytosol] + (enterobacterial common antigen)x4 core oligosaccharide lipid A [periplasm] => ADP C10H12N5O10P2 [cytosol] + H+ [cytosol] + Phosphate [cytosol] + (enterobacterial common antigen)x4 core oligosaccharide lipid A [extraorganism]

2. Enterobacterial common antigen transferase (flippase, cytoplasm to periplasm) (ECAtpp)
   Undecaprenyl-diphospho N-acetylglucosamine-N-acetylmannosaminuronate-N-acetamido-4,6-dideoxy-D-galactose [cytosol] => Undecaprenyl-diphospho N-acetylglucosamine-N-acetylmannosaminuronate-N-acetamido-4,6-dideoxy-D-galactose [periplasm]

3. Enterobacterial common antigen polymerase (periplasm) (ECAP1pp)
   2 Undecaprenyl-diphospho N-acetylglucosamine-N-acetylmannosaminuronate-N-acetamido-4,6-dideoxy-D-galactose => Undecaprenyl diphosphate + H+ + (enterobacterial common antigen)x2 undecaprenyl-diphosphate  (periplasm)

4. Enterobacterial common antigen polymerase (periplasm) (ECAP2pp)
   (enterobacterial common antigen)x2 undecaprenyl-diphosphate + Undecaprenyl-diphospho N-acetylglucosamine-N-acetylmannosaminuronate-N-acetamido-4,6-dideoxy-D-galactose => (enterobacterial common antigen)x3 undecaprenyl-diphosphate + Undecaprenyl diphosphate + H+  (periplasm)

5. Enterobacterial common antigen polymerase (periplasm) (ECAP3pp)
   (enterobacterial common antigen)x3 undecaprenyl-diphosphate + Undecaprenyl-diphospho N-acetylglucosamine-N-acetylmannosaminuronate-N-acetamido-4,6-dideoxy-D-galactose => (enterobacterial common antigen)x4 undecaprenyl-diphosphate + Undecaprenyl diphosphate + H+  (periplasm)

6. Lipid A core kinase (periplasm) (COLIPAKpp)
   Core oligosaccharide lipid A + Undecaprenyl diphosphate => Undecaprenyl phosphate + Core oligosaccharide lipid A diphosphate  (periplasm)

7. Core oligosaccharide lipid A diphosphate transport via ABC system (periplasm to extracellular) (COLIPAPabctex)
   ATP C10H12N5O13P3 [cytosol] + H2O [cytosol] + Core oligosaccharide lipid A diphosphate [periplasm] => ADP C10H12N5O10P2 [cytosol] + H+ [cytosol] + Core oligosaccharide lipid A diphosphate [extraorganism] + Phosphate [cytosol]

8. Undecaprenyl phosphate transport (cytoplasm to periplasm) (UDCPPtppi)
   Undecaprenyl phosphate [periplasm] => Undecaprenyl phosphate [cytosol]

9. Undecaprenyl phosphate-L-Ara4FN transferase (UPLA4FNT)
   Undecaprenyl phosphate + Uridine 5''-diphospho-{beta}-4-deoxy-4-formamido-L-arabinose => Undecaprenyl phosphate-4-amino-4-formyl-L-arabinose + UDP C9H11N2O12P2  (cytosol)

10. Undecaprenyl phosphate-L-Ara4FN formylase (UPLA4FNF)
   H2O + Undecaprenyl phosphate-4-amino-4-formyl-L-arabinose => Undecaprenyl phosphate-4-amino-4-deoxy-L-arabinose + Formate  (cytosol)

11. Transport (cytoplasm to periplasm) (ULA4Ntppi)
   Undecaprenyl phosphate-4-amino-4-deoxy-L-arabinose [cytosol] => Undecaprenyl phosphate-4-amino-4-deoxy-L-arabinose [periplasm]

12. LA4NTpp
   Core oligosaccharide lipid A + Undecaprenyl phosphate-4-amino-4-deoxy-L-arabinose => 4-Amino-4-deoxy-L-arabinose modified core oligosaccharide lipid A + Undecaprenyl phosphate  (periplasm)

13. Endotoxin Synthesis (myristoyl transferase) (EDTXS4)
   KDO(2)-lipid IV(A) with palmitoleoyl + Myristoyl-ACP (n-C14:0ACP) => Cold adapted KDO(2)-lipid (A) + ACP  (cytosol)

14. UDP-N-acetylglucosamine acyltransferase (UAGAAT), EC 2.3.1.129
   (R)-3-Hydroxytetradecanoyl-[acyl-carrier protein] + UDP-N-acetyl-D-glucosamine <=> UDP-3-O-(3-hydroxytetradecanoyl)-N-acetylglucosamine + ACP  (cytosol)

15. UDP-3-O-acetylglucosamine deacetylase (UHGADA), EC 3.5.1.108
   H2O + UDP-3-O-(3-hydroxytetradecanoyl)-N-acetylglucosamine => Acetate + UDP-3-O-(3-hydroxytetradecanoyl)-D-glucosamine  (cytosol)

16. UDP-3-O-(3-hydroxymyristoyl)glucosamine acyltransferase (U23GAAT), EC 2.3.1.191
   (R)-3-Hydroxytetradecanoyl-[acyl-carrier protein] + UDP-3-O-(3-hydroxytetradecanoyl)-D-glucosamine => H+ + UDP-2,3-bis(3-hydroxytetradecanoyl)glucosamine + ACP  (cytosol)

17. Lipid A disaccaride synthase (LPADSS), EC 2.4.1.182
   2,3-Bis(3-hydroxytetradecanoyl)-beta-D-glucosaminyl 1-phosphate + UDP-2,3-bis(3-hydroxytetradecanoyl)glucosamine => H+ + Lipid A Disaccharide + UDP C9H11N2O12P2  (cytosol)

18. Tetraacyldisaccharide 4'kinase (TDSK), EC 2.7.1.130
   ATP C10H12N5O13P3 + Lipid A Disaccharide => ADP C10H12N5O10P2 + 2,3,2'3'-Tetrakis(beta-hydroxymyristoyl)-D-glucosaminyl-1,6-beta-D-glucosamine 1,4'-bisphosphate + H+  (cytosol)

19. 3-deoxy-D-manno-octulosonic acid transferase (MOAT), EC 2.4.99.12
   CMP-3-deoxy-D-manno-octulosonate + 2,3,2'3'-Tetrakis(beta-hydroxymyristoyl)-D-glucosaminyl-1,6-beta-D-glucosamine 1,4'-bisphosphate => H+ + KDO-lipid IV(A) + CMP C9H12N3O8P  (cytosol)

20. 3-deoxy-D-manno-octulosonic acid transferase (MOAT2), EC 2.4.99.13
   CMP-3-deoxy-D-manno-octulosonate + KDO-lipid IV(A) => H+ + KDO(2)-lipid IV(A) + CMP C9H12N3O8P  (cytosol)

21. UDP-sugar hydrolase (USHD), EC 3.6.1.54
   H2O + UDP-2,3-bis(3-hydroxytetradecanoyl)glucosamine => 2,3-Bis(3-hydroxytetradecanoyl)-beta-D-glucosaminyl 1-phosphate + 2 H+ + UMP C9H11N2O9P  (cytosol)

22. Lipid (cold) A transport via ABC system (periplasm) (LIPACabcpp)
   ATP C10H12N5O13P3 [cytosol] + H2O [cytosol] + Cold adapted KDO(2)-lipid (A) [cytosol] => ADP C10H12N5O10P2 [cytosol] + H+ [cytosol] + Cold adapted KDO(2)-lipid (A) [periplasm] + Phosphate [cytosol]

23. Cold lipid A transport via ABC system (periplasm to extracellular) (CLIPAabctex)
   ATP C10H12N5O13P3 [cytosol] + H2O [cytosol] + Cold adapted KDO(2)-lipid (A) [periplasm] => ADP C10H12N5O10P2 [cytosol] + H+ [cytosol] + Phosphate [cytosol] + Cold adapted KDO(2)-lipid (A) [extraorganism]

24. LPS heptose kinase I (LPS core synthesis) (HEPK1)
   ATP C10H12N5O13P3 + Heptosyl-heptosyl-kdo2-lipidA => ADP C10H12N5O10P2 + H+ + Phospho-heptosyl-heptosyl-kdo2-lipidA  (cytosol)

25. Heptosyltransferase III (LPS core synthesis) (HEPT3)
   adphep-LD + Phospho-heptosyl-heptosyl-kdo2-lipidA => ADP C10H12N5O10P2 + H+ + Heptosyl-phospho-heptosyl-heptosyl-kdo2-lipidA  (cytosol)

26. LPS heptose kinase II (LPS core synthesis) (HEPK2)
   ATP C10H12N5O13P3 + Heptosyl-phospho-heptosyl-heptosyl-kdo2-lipidA => ADP C10H12N5O10P2 + Phospho-heptosyl-phospho-heptosyl-heptosyl-kdo2-lipidA + H+  (cytosol)

27. 3-deoxy-D-manno-octulosonic acid transferase III (LPS core biosynthesis) (MOAT3C)
   CMP-3-deoxy-D-manno-octulosonate + Phospho-heptosyl-phospho-heptosyl-heptosyl-kdo2-lipidA => H+ + Kdo-phospho-heptosyl-phospho-heptosyl-heptosyl-kdo2-lipidA + CMP C9H12N3O8P  (cytosol)

28. Rhamnosyltransferase I (LPS core biosynthesis) (RHAT1)
   DTDP-L-rhamnose + Kdo-phospho-heptosyl-phospho-heptosyl-heptosyl-kdo2-lipidA => H+ + Inner core oligosaccharide lipid A (E coli) + DTDP C10H13N2O11P2  (cytosol)

29. Glucosyltransferase I (LPS core synthesis) (GLCTR1)
   Inner core oligosaccharide lipid A (E coli) + UDPglucose => H+ + UDP C9H11N2O12P2 + Glucosyl-inner core oligosaccharide lipid A  (cytosol)

30. Galactosyltransferase I (LPS core synthesis) (GALT1)
   Glucosyl-inner core oligosaccharide lipid A + UDPglucose => H+ + Galactosyl-glucosyl-inner core oligosaccharide lipid A + UDP C9H11N2O12P2  (cytosol)

31. Glucosyltransferase II (LPS core synthesis) (GLCTR2)
   Galactosyl-glucosyl-inner core oligosaccharide lipid A + UDPglucose => H+ + Glucosyl-galactosyl-glucosyl-inner core oligosaccharide lipid A + UDP C9H11N2O12P2  (cytosol)

32. KDO(2)-lipid IV A transport via ABC system (periplasm to extracellular) (K2L4Aabctex)
   ATP C10H12N5O13P3 [cytosol] + H2O [cytosol] + KDO(2)-lipid IV(A) [periplasm] => ADP C10H12N5O10P2 [cytosol] + H+ [cytosol] + KDO(2)-lipid IV(A) [extraorganism] + Phosphate [cytosol]

33. 3-deoxy -D-manno-octulosonic -acid 8-phosphate synthase (KDOPS), EC 2.5.1.55
   D-Arabinose 5-phosphate + H2O + Phosphoenolpyruvate => 3-Deoxy-D-manno-octulosonate 8-phosphate + Phosphate  (cytosol)

34. 3-deoxy-manno-octulosonate-8-phosphatase (KDOPP), EC 3.1.3.45
   H2O + 3-Deoxy-D-manno-octulosonate 8-phosphate => Phosphate + 3-Deoxy-D-manno-2-octulosonate  (cytosol)

35. 3-deoxy-manno-octulosonate cytidylyltransferase (KDOCT2), EC 2.7.7.38
   CTP C9H12N3O14P3 + 3-Deoxy-D-manno-2-octulosonate => CMP-3-deoxy-D-manno-octulosonate + Diphosphate  (cytosol)

36. Lipid A transport via ABC system (periplasm) (LIPAabcpp)
   ATP C10H12N5O13P3 [cytosol] + H2O [cytosol] + KDO(2)-lipid (A) [cytosol] => ADP C10H12N5O10P2 [cytosol] + KDO(2)-lipid (A) [periplasm] + H+ [cytosol] + Phosphate [cytosol]

37. Lipid A transport via ABC system (periplasm to extracellular) (LIPAabctex)
   ATP C10H12N5O13P3 [cytosol] + H2O [cytosol] + KDO(2)-lipid (A) [periplasm] => ADP C10H12N5O10P2 [cytosol] + H+ [cytosol] + KDO(2)-lipid (A) [extraorganism] + Phosphate [cytosol]

38. Phosphoethanolamine transferase (c-C16:1) (PETNT161pp)
   KDO(2)-lipid (A) + Phosphatidylethanolamine (dihexadec-9enoyl, n-C16:1) => 1,2-Diacyl-sn-glycerol (dihexadec-9-enoyl, n-C16:1) + Phosphoethanolamine KDO(2)-lipid (A)  (periplasm)

39. Phosphoethanolamine transferase (c-C16:1) (PETNT181pp)
   KDO(2)-lipid (A) + Phosphatidylethanolamine (dioctadec-11-enoyl, n-C18:1) => Phosphoethanolamine KDO(2)-lipid (A) + 1,2-Diacyl-sn-glycerol (dioctadec-11-enoyl, n-C18:1)  (periplasm)

40. Rhamanosyl-N-acetylglucosamyl-undecaprenyl diphosphate O-acetyltransferase (LPS O16 antigen biosynthesis) (O16AT)
   Acetyl-CoA + Rhamanosyl-N-acetylglucosamyl-undecaprenyl diphosphate => O-acetyl-rhamanosyl-N-acetylglucosamyl-undecaprenyl diphosphate + CoA  (cytosol)

41. Glucosyltransferase I (LPS O16 antigen biosynthesis) (O16GLCT1)
   O-acetyl-rhamanosyl-N-acetylglucosamyl-undecaprenyl diphosphate + UDPglucose => H+ + Glucosyl-O-acetyl-rhamanosyl-N-acetylglucosamyl-undecaprenyl diphosphate + UDP C9H11N2O12P2  (cytosol)

42. Galactofuranosyltransferase (LPS O16 antigen biosynthesis) (O16GALFT)
   Glucosyl-O-acetyl-rhamanosyl-N-acetylglucosamyl-undecaprenyl diphosphate + UDP-D-galacto-1,4-furanose => H+ + Galactofuranosyl-glucosyl-O-acetyl-rhamanosyl-N-acetylglucosamyl-undecaprenyl diphosphate + UDP C9H11N2O12P2  (cytosol)

43. O16 antigen (flippase, cytoplasm to periplasm) (O16AUNDtpp)
   O16 antigen undecaprenyl diphosphate [cytosol] => O16 antigen undecaprenyl diphosphate [periplasm]

44. O16 antigen polymerase (periplasm) (O16AP2pp)
   (O16 antigen)x2 undecaprenyl diphosphate + O16 antigen undecaprenyl diphosphate => (O16 antigen)x3 undecaprenyl diphosphate + Undecaprenyl diphosphate + H+  (periplasm)

45. O16 antigen polymerase (periplasm) (O16AP3pp)
   (O16 antigen)x3 undecaprenyl diphosphate + O16 antigen undecaprenyl diphosphate => Undecaprenyl diphosphate + (O16 antigen)x4 undecaprenyl diphosphate + H+  (periplasm)

46. O16 anitgen (x4) ligase (periplasm) (O16A4Lpp)
   Core oligosaccharide lipid A + (O16 antigen)x4 undecaprenyl diphosphate => Undecaprenyl diphosphate + (O16 antigen)x4 core oligosaccharide lipid A + H+  (periplasm)

47. O16 antigen (x4) core oligosaccharide lipid A transport via ABC system (periplasm to extracellular) (O16A4COLIPAabctex)
   ATP C10H12N5O13P3 [cytosol] + H2O [cytosol] + (O16 antigen)x4 core oligosaccharide lipid A [periplasm] => (O16 antigen)x4 core oligosaccharide lipid A [extraorganism] + ADP C10H12N5O10P2 [cytosol] + H+ [cytosol] + Phosphate [cytosol]

48. Sedoheptulose 7-phosphate isomerase (S7PI), EC 5.3.1.28
   Sedoheptulose 7-phosphate => D-Glycero-D-manno-heptose 7-phosphate  (cytosol)

49. D-glycero-D-manno-heptose 7-phosphate kinase (GMHEPK)
   ATP C10H12N5O13P3 + D-Glycero-D-manno-heptose 7-phosphate => ADP C10H12N5O10P2 + H+ + D-Glycero-D-manno-heptose 1,7-bisphosphate  (cytosol)

50. D-glycero-D-manno-heptose 1,7-bisphosphate phosphatase (GMHEPPA)
   D-Glycero-D-manno-heptose 1,7-bisphosphate + H2O => D-Glycero-D-manno-heptose 1-phosphate + Phosphate  (cytosol)

51. D-glycero-D-manno-hepose 1-phosphate adenyltransferase (GMHEPAT), EC 2.7.7.70
   ATP C10H12N5O13P3 + D-Glycero-D-manno-heptose 1-phosphate + H+ => Diphosphate + adphep-DD  (cytosol)

52. ADP-D-glycero-D-manno-heptose epimerase (AGMHE), EC 5.1.3.20
   adphep-DD => adphep-LD  (cytosol)

53. Heptosyltransferase IV (LPS core synthesis) (HEPT4), EC 2.4.1.56
   adphep-LD + Glucosyl-glucosyl-galactosyl-glucosyl-inner core oligosaccharide lipid A => ADP C10H12N5O10P2 + H+ + Core oligosaccharide lipid A  (cytosol)

54. Core oligosaccharide lipid A transport via ABC system (periplasm) (COLIPAabcpp)
   ATP C10H12N5O13P3 [cytosol] + Core oligosaccharide lipid A [cytosol] + H2O [cytosol] => ADP C10H12N5O10P2 [cytosol] + H+ [cytosol] + Core oligosaccharide lipid A [periplasm] + Phosphate [cytosol]

55. Core oligosaccharide lipid A transport via ABC system (periplasm to extracellular) (COLIPAabctex)
   ATP C10H12N5O13P3 [cytosol] + H2O [cytosol] + Core oligosaccharide lipid A [periplasm] => ADP C10H12N5O10P2 [cytosol] + H+ [cytosol] + Core oligosaccharide lipid A [extraorganism] + Phosphate [cytosol]

56. Core oligosaccharide lipid A:hexadecanoate transferase (n-C16:0) (extracellular membrane) (LIPAHT2ex)
   Core oligosaccharide lipid A + H+ + Hexadecanoate (n-C16:0) => Hepta-acylated core oligosaccharide lipid A (E. coli) + H2O  (extraorganism)

57. UDP-glucuronate C-4'' decarboxylase (UDPGDC), EC 1.1.1.305
   NAD+ + UDP-D-glucuronate => CO2 + UDP-4-keto-pyranose + NADH  (cytosol)

58. UDP-4''-ketopentose:UDP-4-amino-4-deoxy-L-arabinose aminotransferase (UDPKAAT), EC 2.6.1.87
   glu-L + UDP-4-keto-pyranose <=> Uridine 5''-diphospho-{beta}-4-deoxy-4-amino-L-arabinose + 2-Oxoglutarate  (cytosol)

59. UDP-L-Ara4N formyltransferase (ULA4NFT), EC 2.1.2.13
   10-Formyltetrahydrofolate + Uridine 5''-diphospho-{beta}-4-deoxy-4-amino-L-arabinose => H+ + Uridine 5''-diphospho-{beta}-4-deoxy-4-formamido-L-arabinose + 5,6,7,8-Tetrahydrofolate  (cytosol)